Pathway: Biosynthesis of secondary metabolites - Yersinia rohdei (part 2 of 3)
KEGG pathway yro01110
Organism: Yersinia rohdei (Prokaryotes > Bacteria > Enterobacteria > Yersinia)
The steps and any description are KEGG's general ones. This genome's genes are matched to them by orthology.

[Leucine biosynthesis, 2-oxoisovalerate => 2-oxoisocaproate (module M00432, complete in this genome)]
(2) alpha-Isopropylmalate <=> (2R,3S)-3-Isopropylmalate. alpha-Isopropylmalate <=> 2-Isopropylmaleate + H2O (R03968, EC 4.2.1.33). Catalysed by 3-isopropylmalate/(R)-2-methylmalate dehydratase large subunit: leuC (CH64_3271); 3-isopropylmalate/(R)-2-methylmalate dehydratase small subunit: leuD (CH64_3270). Then: (2R,3S)-3-Isopropylmalate <=> 2-Isopropylmaleate + H2O (R04001, EC 4.2.1.33). Catalysed by 3-isopropylmalate/(R)-2-methylmalate dehydratase large subunit: leuC; 3-isopropylmalate/(R)-2-methylmalate dehydratase small subunit: leuD.
(3) (2R,3S)-3-Isopropylmalate => 4-Methyl-2-oxopentanoate. (2R,3S)-3-Isopropylmalate + NAD+ <=> (2S)-2-Isopropyl-3-oxosuccinate + NADH + H+ (R04426, EC 1.1.1.85). Catalysed by 3-isopropylmalate dehydrogenase: leuB (CH64_3272). Then: 4-Methyl-2-oxopentanoate + CO2 <=> (2S)-2-Isopropyl-3-oxosuccinate (R01652). Non-enzymatic.

[Phenylalanine biosynthesis, chorismate => phenylpyruvate => phenylalanine (module M00024, complete in this genome)]
(1) Chorismate <=> Prephenate (R01715, EC 5.4.99.5). Catalysed by chorismate mutase / prephenate dehydratase: CH64_3467; chorismate mutase / prephenate dehydrogenase: tyrA (CH64_3466).
(2) Prephenate <=> Phenylpyruvate. Prephenate <=> Phenylpyruvate + H2O + CO2 (R01373, EC 4.2.1.51, 4.2.1.91). Catalysed by cyclohexadienyl dehydratase: CH64_3411; chorismate mutase / prephenate dehydratase: CH64_3467.
(3) Phenylpyruvate <=> L-Phenylalanine. L-Phenylalanine + 2-Oxoglutarate <=> Phenylpyruvate + L-Glutamate (R00694, EC 2.6.1.1, 2.6.1.57, 2.6.1.9). Catalysed by aspartate aminotransferase: aspC (CH64_1011); histidinol-phosphate aminotransferase: hisC; aromatic-amino-acid transaminase: tyrB (CH64_2266).

[Cysteine biosynthesis, serine => cysteine (module M00021, complete in this genome)]
(1) L-Serine <=> O-Acetyl-L-serine. L-Serine + Acetyl-CoA <=> O-Acetyl-L-serine + CoA (R00586, EC 2.3.1.30). Catalysed by serine O-acetyltransferase: cysE (CH64_2669).
(2) O-Acetyl-L-serine + Hydrogen sulfide <=> L-Cysteine. O-Acetyl-L-serine + Hydrogen sulfide <=> L-Cysteine + Acetate (R00897, EC 2.5.1.47). Catalysed by cysteine synthase: cysK (CH64_1358), CH64_3588.

[C5 isoprenoid biosynthesis, non-mevalonate pathway (module M00096, partly present)]
(1) D-Glyceraldehyde 3-phosphate + Pyruvate <=> 1-Deoxy-D-xylulose 5-phosphate. Pyruvate + D-Glyceraldehyde 3-phosphate <=> 1-Deoxy-D-xylulose 5-phosphate + CO2 (R05636, EC 2.2.1.7). Catalysed by 1-deoxy-D-xylulose-5-phosphate synthase: dxs (CH64_3559).
(2) 1-Deoxy-D-xylulose 5-phosphate <=> 2-C-Methyl-D-erythritol 4-phosphate. 2-C-Methyl-D-erythritol 4-phosphate + NADP+ <=> 1-Deoxy-D-xylulose 5-phosphate + NADPH + H+ (R05688, EC 1.1.1.267). Catalysed by 1-deoxy-D-xylulose-5-phosphate reductoisomerase: dxr (CH64_1669).
(3) 2-C-Methyl-D-erythritol 4-phosphate <=> 4-(Cytidine 5'-diphospho)-2-C-methyl-D-erythritol. 2-C-Methyl-D-erythritol 4-phosphate + CTP <=> 4-(Cytidine 5'-diphospho)-2-C-methyl-D-erythritol + Diphosphate (R05633, EC 2.7.7.60). Catalysed by 2-C-methyl-D-erythritol 4-phosphate cytidylyltransferase: ispD (CH64_3383).
(4) 4-(Cytidine 5'-diphospho)-2-C-methyl-D-erythritol <=> 2-Phospho-4-(cytidine 5'-diphospho)-2-C-methyl-D-erythritol. 4-(Cytidine 5'-diphospho)-2-C-methyl-D-erythritol + ATP <=> 2-Phospho-4-(cytidine 5'-diphospho)-2-C-methyl-D-erythritol + ADP (R05634, EC 2.7.1.148). Catalysed by 4-diphosphocytidyl-2-C-methyl-D-erythritol kinase: ispE (CH64_369).
(5) 2-Phospho-4-(cytidine 5'-diphospho)-2-C-methyl-D-erythritol <=> 2-C-Methyl-D-erythritol 2,4-cyclodiphosphate. 2-Phospho-4-(cytidine 5'-diphospho)-2-C-methyl-D-erythritol <=> 2-C-Methyl-D-erythritol 2,4-cyclodiphosphate + CMP (R05637, EC 4.6.1.12). Catalysed by 2-C-methyl-D-erythritol 2,4-cyclodiphosphate synthase: ispF (CH64_3384).
(6) 2-C-Methyl-D-erythritol 2,4-cyclodiphosphate <=> 1-Hydroxy-2-methyl-2-butenyl 4-diphosphate. 2-C-Methyl-D-erythritol 2,4-cyclodiphosphate + 2 Reduced ferredoxin <=> 1-Hydroxy-2-methyl-2-butenyl 4-diphosphate + H2O + 2 Oxidized ferredoxin (R08689, EC 1.17.7.1). Catalysed by (E)-4-hydroxy-3-methylbut-2-enyl-diphosphate synthase: ispG (CH64_1462). Alternatively: 1-Hydroxy-2-methyl-2-butenyl 4-diphosphate + H2O + Oxidized flavodoxin <=> 2-C-Methyl-D-erythritol 2,4-cyclodiphosphate + Reduced flavodoxin (R10859, EC 1.17.7.3). Catalysed by (E)-4-hydroxy-3-methylbut-2-enyl-diphosphate synthase: ispG.
(7) 1-Hydroxy-2-methyl-2-butenyl 4-diphosphate <=> Isopentenyl diphosphate. 1-Hydroxy-2-methyl-2-butenyl 4-diphosphate + 2 Reduced ferredoxin + 2 H+ <=> Isopentenyl diphosphate + 2 Oxidized ferredoxin + H2O (R05884, EC 1.17.7.4). Catalysed by 4-hydroxy-3-methylbut-2-en-1-yl diphosphate reductase: ispH (CH64_3240).
(8) Isopentenyl diphosphate <=> Dimethylallyl diphosphate. Reaction R01123. No gene is listed for this step.

[Lysine biosynthesis, DAP aminotransferase pathway, aspartate => lysine (module M00527, partly present)]
(1) L-Aspartate <=> 4-Phospho-L-aspartate. Reaction R00480 (CH64_2290, CH64_3222, CH64_2701), as in step 1 of module M00018.
(2) 4-Phospho-L-aspartate <=> L-Aspartate 4-semialdehyde. Reaction R02291 (asd), as in step 2 of module M00018.
(3) L-Aspartate 4-semialdehyde <=> (2S,4S)-4-Hydroxy-2,3,4,5-tetrahydrodipicolinate. L-Aspartate 4-semialdehyde + Pyruvate <=> (2S,4S)-4-Hydroxy-2,3,4,5-tetrahydrodipicolinate + H2O (R10147, EC 4.3.3.7). Catalysed by 4-hydroxy-tetrahydrodipicolinate synthase: dapA (CH64_1408).
(4) (2S,4S)-4-Hydroxy-2,3,4,5-tetrahydrodipicolinate <=> 2,3,4,5-Tetrahydrodipicolinate. 2,3,4,5-Tetrahydrodipicolinate + NAD+ + H2O <=> (2S,4S)-4-Hydroxy-2,3,4,5-tetrahydrodipicolinate + NADH + H+ (R04198, EC 1.17.1.8). Catalysed by 4-hydroxy-tetrahydrodipicolinate reductase: dapB (CH64_3241). Alternatively: 2,3,4,5-Tetrahydrodipicolinate + NADP+ + H2O <=> (2S,4S)-4-Hydroxy-2,3,4,5-tetrahydrodipicolinate + NADPH + H+ (R04199, EC 1.17.1.8). Catalysed by 4-hydroxy-tetrahydrodipicolinate reductase: dapB.
(5) 2,3,4,5-Tetrahydrodipicolinate <=> LL-2,6-Diaminoheptanedioate. Reaction R07613. No gene is listed for this step.
(6) LL-2,6-Diaminoheptanedioate <=> meso-2,6-Diaminoheptanedioate (R02735, EC 5.1.1.7). Catalysed by diaminopimelate epimerase: dapF (CH64_2783).
(7) meso-2,6-Diaminoheptanedioate <=> L-Lysine. meso-2,6-Diaminoheptanedioate <=> L-Lysine + CO2 (R00451, EC 4.1.1.20). Catalysed by diaminopimelate decarboxylase: lysA (CH64_1717).

[Ornithine-ammonia cycle (module M00978, partly present)]
(1) Ammonia <=> L-Glutamine. ATP + L-Glutamate + Ammonia <=> ADP + Orthophosphate + L-Glutamine (R00253, EC 6.3.1.2). Catalysed by glutamine synthetase: glnA (CH64_2623).
(2) L-Glutamine <=> Carbamoyl phosphate. 2 ATP + L-Glutamine + HCO3- + H2O <=> 2 ADP + Orthophosphate + L-Glutamate + Carbamoyl phosphate (R00575, EC 6.3.5.5). Catalysed by carbamoyl-phosphate synthase large subunit: carB (CH64_3243); carbamoyl-phosphate synthase small subunit: carA (CH64_3242).
(3) Carbamoyl phosphate <=> L-Citrulline. Carbamoyl phosphate + L-Ornithine <=> Orthophosphate + L-Citrulline (R01398, EC 2.1.3.3). Catalysed by ornithine carbamoyltransferase: argF (CH64_3097).
(4) L-Citrulline <=> N-(L-Arginino)succinate. ATP + L-Citrulline + L-Aspartate <=> AMP + Diphosphate + N-(L-Arginino)succinate (R01954, EC 6.3.4.5). Catalysed by argininosuccinate synthase: argG (CH64_106).
(5) N-(L-Arginino)succinate <=> L-Arginine. N-(L-Arginino)succinate <=> Fumarate + L-Arginine (R01086, EC 4.3.2.1). Catalysed by argininosuccinate lyase: argH (CH64_2709).
(6) L-Arginine <=> CO2 + Ammonia. Reaction R13308. No gene is listed for this step.

[Trehalose biosynthesis, D-glucose-1P => trehalose (module M00565, partly present)]
(1) D-Glucose 1-phosphate <=> ADP-glucose. ATP + D-Glucose 1-phosphate <=> Diphosphate + ADP-glucose (R00948, EC 2.7.7.27). Catalysed by glucose-1-phosphate adenylyltransferase: glgC (CH64_182), glgC (CH64_2425).
(2) ADP-glucose <=> Amylose. ADP-glucose + Amylose <=> ADP + Amylose (R02421, EC 2.4.1.21). Catalysed by starch synthase: glgA (CH64_2424).
(3) Amylose <=> Starch (R02110, EC 2.4.1.18). Catalysed by 1,4-alpha-glucan branching enzyme: glgB (CH64_2427).
(4) Starch <=> Maltodextrin. Reaction R11261. No gene is listed for this step.
(5) Maltodextrin <=> 1-alpha-D-[(1->4)-alpha-D-Glucosyl](n-1)-alpha-D-glucopyranoside. Reaction R01824. No gene is listed for this step.
(6) 1-alpha-D-[(1->4)-alpha-D-Glucosyl](n-1)-alpha-D-glucopyranoside <=> alpha,alpha-Trehalose. Reaction R11256. No gene is listed for this step.

[C10-C20 isoprenoid biosynthesis, bacteria (module M00364, partly present)]
(1) Dimethylallyl diphosphate + Isopentenyl diphosphate <=> Geranyl diphosphate. Dimethylallyl diphosphate + Isopentenyl diphosphate <=> Diphosphate + Geranyl diphosphate (R01658, EC 2.5.1.1). Catalysed by farnesyl diphosphate synthase: CH64_3560.
(2) Geranyl diphosphate + Isopentenyl diphosphate <=> trans,trans-Farnesyl diphosphate. Geranyl diphosphate + Isopentenyl diphosphate <=> Diphosphate + trans,trans-Farnesyl diphosphate (R02003, EC 2.5.1.10). Catalysed by farnesyl diphosphate synthase: CH64_3560.
(3) trans,trans-Farnesyl diphosphate + Isopentenyl diphosphate <=> Geranylgeranyl diphosphate. Reaction R02061. No gene is listed for this step.

[dTDP-L-Rha biosynthesis, Glc-1P => dTDP-L-Rha (module M00793, partly present)]
(1) D-Glucose 1-phosphate <=> dTDP-glucose. dTTP + D-Glucose 1-phosphate <=> Diphosphate + dTDP-glucose (R02328, EC 2.7.7.24). Catalysed by glucose-1-phosphate thymidylyltransferase: rfbA (CH64_2763).
(2) dTDP-glucose <=> dTDP-4-oxo-6-deoxy-D-glucose. dTDP-glucose <=> dTDP-4-oxo-6-deoxy-D-glucose + H2O (R06513, EC 4.2.1.46). Catalysed by dTDP-glucose 4,6-dehydratase: rfbB (CH64_2762).
(3) dTDP-4-oxo-6-deoxy-D-glucose <=> dTDP-4-dehydro-beta-L-rhamnose. Reaction R06514. No gene is listed for this step.
(4) dTDP-4-dehydro-beta-L-rhamnose <=> dTDP-L-rhamnose. Reaction R02777. No gene is listed for this step.

[Further reactions]
* 3-Oxo-OPC8-CoA <=> OPC6-CoA. OPC6-CoA + Acetyl-CoA <=> CoA + 3-Oxo-OPC8-CoA (R07891, EC 2.3.1.16). Catalysed by acetyl-CoA acyltransferase: fadI (CH64_1266), fadA (CH64_2858).
* 3-Oxo-OPC6-CoA <=> OPC4-CoA. OPC4-CoA + Acetyl-CoA <=> CoA + 3-Oxo-OPC6-CoA (R07895, EC 2.3.1.16). Catalysed by acetyl-CoA acyltransferase: fadI, fadA.
* 3-Oxo-OPC4-CoA <=> (+)-7-Isojasmonic acid CoA. (+)-7-Isojasmonic acid CoA + Acetyl-CoA <=> CoA + 3-Oxo-OPC4-CoA (R07899, EC 2.3.1.16). Catalysed by acetyl-CoA acyltransferase: fadI, fadA.
* Acetyl-CoA <=> Acetoacetyl-CoA. 2 Acetyl-CoA <=> CoA + Acetoacetyl-CoA (R00238, EC 2.3.1.16). Catalysed by acetyl-CoA acyltransferase: fadI, fadA.
* trans-Anhydromevalonate 5-phosphate <=> Isopentenyl phosphate. trans-Anhydromevalonate 5-phosphate <=> Isopentenyl phosphate + CO2 (R12895, EC 4.1.1.126). Catalysed by flavin prenyltransferase: CH64_1226.
* 2-Phosphoglycolate <=> Glycolate. 2-Phosphoglycolate + H2O <=> Glycolate + Orthophosphate (R01334, EC 3.1.3.18). Catalysed by phosphoglycolate phosphatase: gph (CH64_2386).
* Hydrogen peroxide <=> Oxygen. 2 Hydrogen peroxide <=> Oxygen + 2 H2O (R00009, EC 1.11.1.6). Catalysed by catalase: katA (CH64_1172), CH64_2106.
* Glycine <=> L-Serine. 5,10-Methylenetetrahydrofolate + Glycine + H2O <=> Tetrahydrofolate + L-Serine (R00945, EC 2.1.2.1). Catalysed by glycine hydroxymethyltransferase: CH64_1490.
* Hydroxypyruvate <=> D-Glycerate. D-Glycerate + NAD+ <=> Hydroxypyruvate + NADH + H+ (R01388, EC 1.1.1.81). Catalysed by glyoxylate/hydroxypyruvate/2-ketogluconate reductase: ghrB (CH64_2535); glyoxylate/hydroxypyruvate reductase: CH64_382.
* Hydroxypyruvate <=> D-Glycerate. D-Glycerate + NADP+ <=> Hydroxypyruvate + NADPH + H+ (R01392, EC 1.1.1.79, 1.1.1.81). Catalysed by glyoxylate/hydroxypyruvate/2-ketogluconate reductase: ghrB; glyoxylate/hydroxypyruvate reductase: CH64_382.
* Glycine <=> Ammonia. Glycine + Tetrahydrofolate + NAD+ <=> 5,10-Methylenetetrahydrofolate + Ammonia + CO2 + NADH + H+ (R01221, EC 1.4.1.27). Catalysed by glycine cleavage system P protein (glycine dehydrogenase): gcvP (CH64_1785); dihydrolipoyl dehydrogenase: CH64_2716, lpdA (CH64_3316); glycine cleavage system T protein (aminomethyltransferase): gcvT (CH64_1787); glycine cleavage system H protein: gcvH (CH64_1786).
* 3,4-Dihydroxy-L-phenylalanine <=> 4,5-seco-Dopa. 3,4-Dihydroxy-L-phenylalanine + Oxygen <=> 4,5-seco-Dopa (R08836, EC 1.13.11.-). Catalysed by 4,5-DOPA dioxygenase extradiol: CH64_2045.
* D-Fructose 6-phosphate <=> D-Mannose 6-phosphate. D-Mannose 6-phosphate <=> D-Fructose 6-phosphate (R00772, EC 5.3.1.8). Catalysed by mannose-6-phosphate isomerase: manA (CH64_560).
* D-Mannose 6-phosphate <=> D-Mannose 1-phosphate (R01818, EC 5.4.2.8). Catalysed by phosphomannomutase: CH64_49.
* D-Mannose 1-phosphate <=> GDP-mannose. GTP + D-Mannose 1-phosphate <=> Diphosphate + GDP-mannose (R00885, EC 2.7.7.13). Catalysed by mannose-1-phosphate guanylyltransferase: CH64_48.
* Anthraniloyl-CoA <=> 2-Methylquinolin-4-ol. Anthraniloyl-CoA + 2 Malonyl-CoA <=> 2-Methylquinolin-4-ol + 3 CO2 + 3 CoA (R12049, EC 2.3.1.-). Catalysed by acyl carrier protein: CH64_1631, CH64_1632, CH64_3409, acpP (CH64_931).
* Indoleglycerol phosphate <=> Indole. Indoleglycerol phosphate <=> Indole + D-Glyceraldehyde 3-phosphate (R02340, EC 4.2.1.20). Catalysed by tryptophan synthase alpha chain: trpA; tryptophan synthase beta chain: trpB.
* L-Methionine <=> S-Adenosyl-L-methionine. Orthophosphate + Diphosphate + S-Adenosyl-L-methionine <=> ATP + L-Methionine + H2O (R00177, EC 2.5.1.6). Catalysed by S-adenosylmethionine synthetase: metK (CH64_1808).
* Prephenate <=> L-Arogenate. Oxaloacetate + L-Arogenate <=> L-Aspartate + Prephenate (R01731, EC 2.6.1.57). Catalysed by aromatic-amino-acid transaminase: tyrB.
* L-Arogenate <=> L-Phenylalanine. L-Arogenate <=> L-Phenylalanine + H2O + CO2 (R00691, EC 4.2.1.51, 4.2.1.91). Catalysed by cyclohexadienyl dehydratase: CH64_3411; chorismate mutase / prephenate dehydratase: CH64_3467.
* L-Glutamate + L-Cysteine => gamma-L-Glutamyl-L-cysteine. ATP + L-Glutamate + L-Cysteine <=> ADP + Orthophosphate + gamma-L-Glutamyl-L-cysteine (R00894, EC 6.3.2.2). Catalysed by glutamate---cysteine ligase: gshA (CH64_3453).
* trans,trans-Farnesyl diphosphate <=> di-trans,poly-cis-Undecaprenyl diphosphate. trans,trans-Farnesyl diphosphate + 8 Isopentenyl diphosphate <=> di-trans,poly-cis-Undecaprenyl diphosphate + 8 Diphosphate (R06447, EC 2.5.1.31). Catalysed by undecaprenyl diphosphate synthase: uppS (CH64_1668).
* trans,trans-Farnesyl diphosphate <=> all-trans-Octaprenyl diphosphate. trans,trans-Farnesyl diphosphate + 5 Isopentenyl diphosphate <=> all-trans-Octaprenyl diphosphate + 5 Diphosphate (R09248, EC 2.5.1.90). Catalysed by octaprenyl-diphosphate synthase: CH64_3045.
* Acyl-carrier protein + Malonyl-CoA <=> Malonyl-[acyl-carrier protein]. Malonyl-CoA + Acyl-carrier protein <=> CoA + Malonyl-[acyl-carrier protein] (R01626, EC 2.3.1.39). Catalysed by [acyl-carrier-protein] S-malonyltransferase: fabD (CH64_933).
* Acetyl-CoA <=> Malonyl-CoA. ATP + Acetyl-CoA + HCO3- <=> ADP + Orthophosphate + Malonyl-CoA (R00742, EC 6.4.1.2). Catalysed by acetyl-CoA carboxylase, biotin carboxylase subunit: accC (CH64_2241); acetyl-CoA carboxylase carboxyl transferase subunit alpha: accA (CH64_1657); acetyl-CoA carboxylase carboxyl transferase subunit beta: accD (CH64_1231); acetyl-CoA carboxylase biotin carboxyl carrier protein: accB (CH64_2240).
* Acetate <=> Acetyl-CoA. ATP + Acetate + CoA <=> AMP + Diphosphate + Acetyl-CoA (R00235, EC 6.2.1.1). Catalysed by acetyl-CoA synthetase: acs (CH64_2908).
* Propanoyl-CoA + Acetyl-CoA <=> 2-Methylacetoacetyl-CoA. Propanoyl-CoA + Acetyl-CoA <=> CoA + 2-Methylacetoacetyl-CoA (R00927, EC 2.3.1.16). Catalysed by acetyl-CoA acyltransferase: fadI, fadA.
* Malonyl-CoA <=> Dodecanoyl-[acyl-carrier protein]. Malonyl-CoA + Acetyl-CoA <=> Dodecanoyl-[acyl-carrier protein] (R11671). Catalysed by 3-oxoacyl-[acyl-carrier protein] reductase: CH64_1620, CH64_294, CH64_3410, fabG (CH64_932); [acyl-carrier-protein] S-malonyltransferase: fabD.
* L-Aspartate <=> Oxaloacetate. L-Aspartate + 2-Oxoglutarate <=> Oxaloacetate + L-Glutamate (R00355, EC 2.6.1.1). Catalysed by aspartate aminotransferase: aspC.
* Oxaloacetate <=> Phosphoenolpyruvate. ATP + Oxaloacetate <=> ADP + Phosphoenolpyruvate + CO2 (R00341, EC 4.1.1.49). Catalysed by phosphoenolpyruvate carboxykinase (ATP): pckA (CH64_2404).
* Phosphoenolpyruvate + Glycerone <=> Pyruvate + Glycerone phosphate (R01012, EC 2.7.1.121). Catalysed by phosphoenolpyruvate---glycerone phosphotransferase subunit DhaK: dhaK (CH64_3171).
* Pyruvate <=> Phosphoenolpyruvate. ATP + Pyruvate + H2O <=> AMP + Phosphoenolpyruvate + Orthophosphate (R00199, EC 2.7.9.2). Catalysed by pyruvate, water dikinase: ppsA (CH64_723).
* Pyruvate <=> Phosphoenolpyruvate. ATP + Pyruvate <=> ADP + Phosphoenolpyruvate (R00200, EC 2.7.1.40). Catalysed by pyruvate kinase: pyk (CH64_412), pyk (CH64_710).
* Pyruvate <=> Acetyl-CoA. Pyruvate + CoA + NAD+ <=> Acetyl-CoA + CO2 + NADH + H+ (R00209, EC 1.2.1.104). Catalysed by pyruvate dehydrogenase E1 component: aceE (CH64_3314); dihydrolipoyl dehydrogenase: CH64_2716, lpdA; pyruvate dehydrogenase E2 component (dihydrolipoyllysine-residue acetyltransferase): aceF (CH64_3315).
* Pyruvate <=> Acetyl-CoA. 2 Reduced ferredoxin + Acetyl-CoA + CO2 + 2 H+ <=> 2 Oxidized ferredoxin + Pyruvate + CoA (R01196, EC 1.2.7.1). Catalysed by pyruvate-ferredoxin/flavodoxin oxidoreductase: nifJ (CH64_646).
* 4-Coumarate <=> 4-Hydroxystyrene. 4-Coumarate <=> 4-Hydroxystyrene + CO2 (R02952, EC 4.1.1.102). Catalysed by flavin prenyltransferase: CH64_1226.
* L-Tyrosine <=> 3-(4-Hydroxyphenyl)pyruvate. L-Tyrosine + 2-Oxoglutarate <=> 3-(4-Hydroxyphenyl)pyruvate + L-Glutamate (R00734, EC 2.6.1.1, 2.6.1.57, 2.6.1.9). Catalysed by aspartate aminotransferase: aspC; histidinol-phosphate aminotransferase: hisC; aromatic-amino-acid transaminase: tyrB.
* Dimethylallyl diphosphate <=> tRNA containing 6-isopentenyladenosine. Dimethylallyl diphosphate + tRNA adenine <=> Diphosphate + tRNA containing 6-isopentenyladenosine (R01122, EC 2.5.1.75). Catalysed by tRNA dimethylallyltransferase: miaA (CH64_3005).
* Dimethylallyl diphosphate <=> 1-Hydroxy-2-methyl-2-butenyl 4-diphosphate. Dimethylallyl diphosphate + 2 Oxidized ferredoxin + H2O <=> 1-Hydroxy-2-methyl-2-butenyl 4-diphosphate + 2 Reduced ferredoxin + 2 H+ (R08210, EC 1.17.7.4). Catalysed by 4-hydroxy-3-methylbut-2-en-1-yl diphosphate reductase: ispH.
* Menaquinone <=> Menaquinol. Menaquinone + H+ + NADH <=> Menaquinol + NAD+ (R02964, EC 1.6.5.2). Catalysed by NAD(P)H dehydrogenase (quinone): wrbA (CH64_267); NAD(P)H dehydrogenase (quinone): CH64_885.
* 2,3-Dihydroxybenzoate <=> Enterochelin. 6 ATP + 3 2,3-Dihydroxybenzoate + 3 L-Serine <=> Enterochelin + 6 AMP + 6 Diphosphate (R07644, EC 6.3.2.14). Catalysed by enterobactin synthetase component D / holo-[acyl-carrier protein] synthase: CH64_175.
* Phylloquinol <=> Phylloquinone. Phylloquinone + NADH + H+ <=> Phylloquinol + NAD+ (R03816, EC 1.6.5.2). Catalysed by NAD(P)H dehydrogenase (quinone): wrbA; NAD(P)H dehydrogenase (quinone): CH64_885.
* L-Valine <=> 3-Methyl-2-oxobutanoic acid. L-Valine + Pyruvate <=> 3-Methyl-2-oxobutanoic acid + L-Alanine (R01215, EC 2.6.1.66). Catalysed by valine--pyruvate aminotransferase: CH64_2537; alanine-synthesizing transaminase: CH64_1205.
* 2-Oxoglutarate <=> Succinyl-CoA. 2-Oxoglutarate + CoA + NAD+ <=> Succinyl-CoA + CO2 + NADH + H+ (R08549, EC 1.2.1.105). Catalysed by 2-oxoglutarate dehydrogenase E1 component: sucA (CH64_3786); dihydrolipoyl dehydrogenase: CH64_2716, lpdA; 2-oxoglutarate dehydrogenase E2 component (dihydrolipoamide succinyltransferase): sucB (CH64_3787).
* L-Glutamate <=> 2-Oxoglutarate. 2 L-Glutamate + NADP+ <=> L-Glutamine + 2-Oxoglutarate + NADPH + H+ (R00114, EC 1.4.1.13). Catalysed by glutamate synthase (NADPH) large chain: CH64_2170; glutamate synthase (NADPH) small chain: CH64_2171.
* L-Glutamate <=> L-Glutamyl 5-phosphate. ATP + L-Glutamate <=> ADP + L-Glutamyl 5-phosphate (R00239, EC 2.7.2.11). Catalysed by glutamate 5-kinase: proB (CH64_3522).
* L-Glutamate <=> N-Acetyl-L-glutamate. Acetyl-CoA + L-Glutamate <=> CoA + N-Acetyl-L-glutamate (R00259, EC 2.3.1.1). Catalysed by amino-acid N-acetyltransferase: argA (CH64_1697).
* N-Acetyl-L-glutamate <=> N-Acetyl-L-glutamate 5-phosphate. ATP + N-Acetyl-L-glutamate <=> ADP + N-Acetyl-L-glutamate 5-phosphate (R02649, EC 2.7.2.8). Catalysed by acetylglutamate kinase: argB (CH64_2708).
* Uroporphyrinogen I <=> Coproporphyrinogen I. Uroporphyrinogen I <=> Coproporphyrinogen I + 4 CO2 (R04972, EC 4.1.1.37). Catalysed by uroporphyrinogen decarboxylase: hemE.
* Heme <=> Heme O. Heme + H2O + trans,trans-Farnesyl diphosphate <=> Heme O + Diphosphate (R07411, EC 2.5.1.141). Catalysed by heme o synthase: cyoE (CH64_3567).
* 3-Phospho-D-glycerate <=> 3-Phospho-D-glyceroyl phosphate. ATP + 3-Phospho-D-glycerate <=> ADP + 3-Phospho-D-glyceroyl phosphate (R01512, EC 2.7.2.3). Catalysed by phosphoglycerate kinase: CH64_1802.
* 3-Phospho-D-glycerate <=> 3-Phosphonooxypyruvate. 3-Phospho-D-glycerate + NAD+ <=> 3-Phosphonooxypyruvate + NADH + H+ (R01513, EC 1.1.1.95). Catalysed by D-3-phosphoglycerate dehydrogenase / 2-oxoglutarate reductase: serA (CH64_1794).
* L-Serine <=> Pyruvate. L-Serine <=> Pyruvate + Ammonia (R00220, EC 4.3.1.17, 4.3.1.19). Catalysed by L-serine dehydratase: CH64_1102, CH64_846; threonine dehydratase: CH64_2544, ilvA (CH64_2743).
* L-Serine <=> O-Phospho-L-serine. O-Phospho-L-serine + H2O <=> L-Serine + Orthophosphate (R00582, EC 3.1.3.3). Catalysed by phosphoserine phosphatase: serB (CH64_3203).
* O-Phospho-L-serine <=> 3-Phosphonooxypyruvate. O-Phospho-L-serine + 2-Oxoglutarate <=> 3-Phosphonooxypyruvate + L-Glutamate (R04173, EC 2.6.1.52). Catalysed by phosphoserine aminotransferase: serC (CH64_1034).
* L-Serine <=> L-Cysteine. L-Serine + Hydrogen sulfide <=> L-Cysteine + H2O (R00891, EC 4.2.1.22). Catalysed by cystathionine beta-synthase: CH64_1104.
* L-Serine <=> L-Cystathionine. L-Serine + L-Homocysteine <=> L-Cystathionine + H2O (R01290, EC 4.2.1.22). Catalysed by cystathionine beta-synthase: CH64_1104.
* L-Cystathionine <=> L-Cysteine. L-Cystathionine + H2O <=> L-Cysteine + Ammonia + 2-Oxobutanoate (R01001, EC 4.4.1.1). Catalysed by cystathionine gamma-lyase: CH64_1105.
* L-Cystathionine <=> L-Homocysteine. L-Cystathionine + H2O <=> L-Homocysteine + Ammonia + Pyruvate (R01286, EC 4.4.1.13). Catalysed by cysteine-S-conjugate beta-lyase: metC (CH64_2024); cysteine-S-conjugate beta-lyase: CH64_556.
* L-Homocysteine <=> L-Methionine. 5-Methyltetrahydrofolate + L-Homocysteine <=> Tetrahydrofolate + L-Methionine (R00946, EC 2.1.1.13). Catalysed by 5-methyltetrahydrofolate--homocysteine methyltransferase: metH (CH64_2291).
* 2-(2'-Methylthio)ethylmalic acid <=> 3-(2'-Methylthio)ethylmalic acid (R08620, EC 4.2.1.170). Catalysed by 3-isopropylmalate/(R)-2-methylmalate dehydratase large subunit: leuC.
* 2-Oxo-5-methylthiopentanoic acid <=> Homomethionine. 2-Oxo-5-methylthiopentanoic acid + L-Amino acid <=> Homomethionine + 2-Oxo acid (R08622, EC 2.6.1.-). Catalysed by branched-chain amino acid aminotransferase: ilvE.
* L-Homocysteine <=> L-Methionine. 5-Methyltetrahydropteroyltri-L-glutamate + L-Homocysteine <=> Tetrahydropteroyltri-L-glutamate + L-Methionine (R04405, EC 2.1.1.14). Catalysed by 5-methyltetrahydropteroyltriglutamate--homocysteine methyltransferase: metE (CH64_2840).
* D-Glycerate <=> 2-Phospho-D-glycerate. D-Glycerate + ATP <=> 2-Phospho-D-glycerate + ADP (R08572, EC 2.7.1.165). Catalysed by glycerate 2-kinase: CH64_2974.
* 2-Phospho-D-glycerate <=> Phosphoenolpyruvate. 2-Phospho-D-glycerate <=> Phosphoenolpyruvate + H2O (R00658, EC 4.2.1.11). Catalysed by enolase 1/2/3: eno (CH64_3364).
* 2-Phospho-D-glycerate <=> 3-Phospho-D-glycerate (R01518, EC 5.4.2.11, 5.4.2.12). Catalysed by 2,3-bisphosphoglycerate-dependent phosphoglycerate mutase: gpmA (CH64_3810); 2,3-bisphosphoglycerate-independent phosphoglycerate mutase: gpmI (CH64_2664); 2,3-bisphosphoglycerate-dependent phosphoglycerate mutase: CH64_3219.
* Ammonia <=> L-Glutamine. L-Glutamine + H2O <=> L-Glutamate + Ammonia (R00256, EC 3.5.1.2, 6.3.5.5). Catalysed by glutaminase: glsA (CH64_1829), glsA (CH64_2123), glsA (CH64_309); carbamoyl-phosphate synthase large subunit: carB; carbamoyl-phosphate synthase small subunit: carA.
* L-Proline <=> (S)-1-Pyrroline-5-carboxylate. L-Proline + NAD+ <=> (S)-1-Pyrroline-5-carboxylate + NADH + H+ (R01248, EC 1.5.1.2). Catalysed by pyrroline-5-carboxylate reductase: proC (CH64_1823).
* L-Proline <=> (S)-1-Pyrroline-5-carboxylate. L-Proline + NADP+ <=> (S)-1-Pyrroline-5-carboxylate + NADPH + H+ (R01251, EC 1.5.1.2). Catalysed by pyrroline-5-carboxylate reductase: proC.
* L-Proline <=> (S)-1-Pyrroline-5-carboxylate. L-Proline + Quinone <=> (S)-1-Pyrroline-5-carboxylate + Hydroquinone (R01253, EC 1.5.5.2). Catalysed by RHH-type transcriptional regulator, proline utilization regulon repressor / proline dehydrogenase / delta 1-pyrroline-5-carboxylate dehydrogenase: CH64_262.
* ATP + Glycerol <=> ADP + sn-Glycerol 3-phosphate (R00847, EC 2.7.1.30). Catalysed by glycerol kinase: glpK (CH64_2687), CH64_3438.
* Links Glycerol and Glycerone. Glycerol + NAD+ <=> Glycerone + NADH + H+ (R01034, EC 1.1.1.6). Catalysed by glycerol dehydrogenase: dhaD (CH64_3170).
* Phosphatidate <=> CDP-diacylglycerol. CDP-diacylglycerol + H2O <=> CMP + Phosphatidate (R01797, EC 3.6.1.26). Catalysed by CDP-diacylglycerol pyrophosphatase: CH64_2465.
* CDP-diacylglycerol <=> Phosphatidylserine. CDP-diacylglycerol + L-Serine <=> CMP + Phosphatidylserine (R01800, EC 2.7.8.8). Catalysed by CDP-diacylglycerol---serine O-phosphatidyltransferase: pssA (CH64_3479).
* Phosphatidylserine <=> Phosphatidylethanolamine. Phosphatidylserine <=> Phosphatidylethanolamine + CO2 (R02055, EC 4.1.1.65). Catalysed by phosphatidylserine decarboxylase: psd (CH64_2994).
* Phosphatidate <=> CDP-diacylglycerol. CTP + Phosphatidate <=> Diphosphate + CDP-diacylglycerol (R01799, EC 2.7.7.41). Catalysed by phosphatidate cytidylyltransferase: cdsA (CH64_1667).
